Folate biosynthesis in Helicobacter pylori oki898
Subsystem of 1382927.3 (emmamglass/Bacterial_Pathogens_GENRE_Database), a genome-scale metabolic model of Helicobacter pylori oki898. It holds 19 reactions and 15 genes.
The model file names no subsystems; reactions are grouped by the subsystem or pathway that their identifiers have in BiGG, VMH, KEGG or MetaCyc, so a group may be only a fragment of its pathway.
Gene identifiers with a prefix, such as hpyj:HPOKI898_04845, appear to be sequence matches in KEGG and can belong to other species.

1. Gtp 8,9-Hydrolase, EC 3.5.4.16
   H2O + GTP => Formamidopyrimidine nucleoside triphosphate + H+  (cytosol)
   Genes: hpyj:HPOKI898_04845 or hpyc:HPOKI112_05065 or wsu:WS2117

2. Formamidopyrimidine Nucleoside Triphosphate Amidohydrolase, EC 3.5.4.16
   H2O + Formamidopyrimidine nucleoside triphosphate <=> 2,5-Diaminopyrimidine nucleoside triphosphate + Formate + H+  (cytosol)
   Genes: hpyj:HPOKI898_04845 or hpyc:HPOKI112_05065 or wsu:WS2117

3. 2,5-Diaminopyrimidine Nucleoside Triphosphate Mutase, EC 3.5.4.16
   2,5-Diaminopyrimidine nucleoside triphosphate <=> 2,5-Diamino-6-(5'-triphosphoryl-3',4'-trihydroxy-2'-oxopentyl)- amino-4-oxopyrimidine  (cytosol)
   Genes: hpyj:HPOKI898_04845 or hpyc:HPOKI112_05065 or wsu:WS2117

4. 2-Amino-4-Hydroxy-6-(Erythro-1,2,3-Trihydroxypropyl) Dihydropteridine Triphosphate Hydrolase, EC 3.5.4.16
   2,5-Diamino-6-(5'-triphosphoryl-3',4'-trihydroxy-2'-oxopentyl)- amino-4-oxopyrimidine => H2O + 7,8-Dihydroneopterin 3'-triphosphate  (cytosol)
   Genes: hpyj:HPOKI898_04845 or hpyc:HPOKI112_05065 or wsu:WS2117

5. Dihydroneopterin triphosphate pyrophosphatase, EC 3.6.1.-, 3.6.1.67
   7,8-Dihydroneopterin 3'-triphosphate + H2O => Dihydroneopterin phosphate + PPi + H+  (cytosol)
   Genes: rev:HUE57_15185

6. 2-Amino-4-Hydroxy-6-(Erythro-1,2,3-Trihydroxypropyl) Dihydropteridine Triphosphate Lyase, EC 4.2.3.12
   7,8-Dihydroneopterin 3'-triphosphate <=> Triphosphate + 6-Pyruvoyltetrahydropterin  (cytosol)
   Genes: hpyc:HPOKI112_04905 or hpye:HPOKI154_00385

7. 7,8-Dihydroneopterin 3'-Triphosphate Acetaldehyde-Lyase (6-Carboxy-5,6,7,8-Tetrahydropterin And Triphosphate-Forming), EC 4.1.2.50
   H2O + 7,8-Dihydroneopterin 3'-triphosphate <=> 2-amino-4-oxo-3,4,5,6,7,8-hexahydropteridine-6-carboxylate + H+ + Acetaldehyde + Triphosphate  (cytosol)
   Genes: hpyc:HPOKI112_04905 or hpye:HPOKI154_00385

8. 7-Aminomethyl-7-Carbaguanine:Nadp+ Oxidoreductase, EC 1.7.1.13
   2 NADP + Base Q <=> 7-Cyano-7-deazaguanine + 2 NADPH + 3 H+  (cytosol)
   Genes: hpyj:HPOKI898_00310

9. Molybdenum Cofactor Biosynthesis Protein 1, EC 4.1.99.18
   H2O + GTP => 8-amino-2,12,12-trihydroxy-4,4a,5a,6,9,10,11,11a,12,12a-decahydro-[1,3,2]dioxaphosphinino[4',5':5,6]pyrano[3,2-g]pteridine 2-oxide + PPi + H+  (cytosol)
   Genes: hpyb:HPOKI102_03200 or tpe:Tpen_0597

10. 7-carboxy-7-carbaguanine:ammonia ligase (ADP-forming), EC 6.3.4.20
   2-amino-4-oxo-4,7-dihydro-3H-pyrrolo[2,3-d]pyrimidine-5-carboxylate + ATP + NH3 => H2O + ADP + Phosphate + H+ + 7-Cyano-7-deazaguanine  (cytosol)
   Genes: hpyj:HPOKI898_03820

11. Aminodeoxychorismate Synthase, EC 2.6.1.85
   L-Glutamine + Chorismate <=> ADC + L-Glutamate  (cytosol)
   Genes: hpyj:HPOKI898_01770

12. Folylpolyglutamate synthase, EC 6.3.2.17
   ATP + L-Glutamate + Tetrahydrofolate <=> THF-L-glutamate + ADP + Phosphate + H+  (cytosol)
   Genes: hpyc:HPOKI112_07955

13. Tetrahydrofolyl-[Glu](n):L-glutamate gamma-ligase (ADP-forming), EC 6.3.2.17
   ATP + L-Glutamate <=> ADP + Phosphate + THF-L-glutamate  (cytosol)
   Genes: hpyc:HPOKI112_07955

14. 7,8-dihydrofolate synthetase, EC 6.3.2.12, 6.3.2.17
   ATP + L-Glutamate + Dihydropteroate => Dihydrofolate + ADP + Phosphate + H+  (cytosol)
   Genes: hpyc:HPOKI112_07955

15. Aminodeoxychorismate Lyase, EC 4.1.3.38
   ADC => Pyruvate + H+ + ABEE  (cytosol)
   Genes: hpyj:HPOKI898_01770

16. (2-amino-4-hydroxy-7,8-dihydropteridin-6-yl)methyl-diphosphate:4-aminobenzoate 2-amino-4-hydroxydihydropteridine-6-methenyltransferase, EC 2.5.1.15
   ABEE + 2-Amino-4-hydroxy-6-hydroxymethyl-7-8-dihydropteridinediphosphate => Dihydropteroate + PPi  (cytosol)
   Genes: hpyj:HPOKI898_06540

17. 2-Amino-4-hydroxy-6-hydroxymethyl-7,8-dihydropteridine:4-, EC 2.5.1.15
   6-hydroxymethyl dihydropterin + ABEE <=> H2O + Dihydropteroate  (cytosol)
   Genes: hpyj:HPOKI898_06540

18. Dihydroneopterin Aldolase, EC 4.1.2.25
   Dihydroneopterin <=> Glycolaldehyde + 6-hydroxymethyl dihydropterin  (cytosol)
   Genes: hpyb:HPOKI102_07630

19. 2-amino-4-hydroxy-6-hydroxymethyldihydropteridine diphosphokinase, EC 2.7.6.3
   ATP + 6-hydroxymethyl dihydropterin <=> AMP + 2 H+ + 2-Amino-4-hydroxy-6-hydroxymethyl-7-8-dihydropteridinediphosphate  (cytosol)
   Genes: hpyj:HPOKI898_02365